One subsystem of 1217704.0 (lanl/friendlyNets), a genome-scale metabolic model of Acinetobacter sp. NIPH 284: 3 reactions and 9 genes.
The model file names no subsystems; reactions are grouped by the subsystem or pathway that their identifiers have in BiGG, VMH, KEGG or MetaCyc, so a group may be only a fragment of its pathway.

1. acetaldehyde:NAD+ oxidoreductase (CoA-acetylating), EC 1.2.1.10
   Acetaldehyde + NAD + CoA <-> NADH + Acetyl-CoA + H+  (cytosol)
   Genes: ENW80109.1 or ENW82156.1 or ENW79960.1 or ENW84589.1

2. (S)-3-hydroxyacyl-CoA:NAD+ oxidoreductase, EC 1.1.1.157, 1.1.1.35
   (3S)-3-Hydroxyadipyl-CoA + NAD + 4 H+ <-> 3-Oxoadipyl-CoA + NADH  (cytosol)
   Genes: ENW79323.1 or ENW80240.1

3. L-Phenylalanine:2-oxoglutarate aminotransferase, EC 2.6.1.1, 2.6.1.5, 2.6.1.57
   2-Oxoglutarate + L-Phenylalanine <-> L-Glutamate + Phenylpyruvate  (cytosol)
   Genes: ENW83330.1 or ENW78835.1 or ENW83863.1

Subsystem: Phenylalanine metabolism